One subsystem of Lactobacillus rhamnosus strain Lrh25 (Tjmoutinho/Lactobacillus), a genome-scale metabolic model of Lacticaseibacillus rhamnosus: 45 reactions and 39 genes.
The model file names no subsystems; reactions are grouped by the subsystem or pathway that their identifiers have in BiGG, VMH, KEGG or MetaCyc, so a group may be only a fragment of its pathway.

reaction | equation | compartment | EC | gene rule | PMID
ATP:CMP phosphotransferase | ATP + CMP + H+ <=> ADP + CDP | cytosol | 2.7.4.14, 2.7.4.25 | 47715_._160_._peg_._2420 | -
2'-Deoxycytidine diphosphate:oxidized-thioredoxin 2'-oxidoreductase | CDP + trdrd => H2O + dCDP + trdox | cytosol | 1.17.4.1 | 47715_._160_._peg_._1924 and 47715_._160_._peg_._2447 and 47715_._160_._peg_._2448 | -
ATP:dCDP phosphotransferase | ATP + dCDP <=> ADP + dCTP | cytosol | 2.7.4.6 | 47715_._160_._peg_._1935 | -
dCTP aminohydrolase (dUMP-forming) | 2 H2O + dCTP <=> PPi + NH3 + H+ + dUMP | cytosol | 3.5.4.30 | 47715_._160_._peg_._2304 | -
ATP:deoxyuridine 5'-phosphotransferase | ATP + Deoxyuridine <=> ADP + H+ + dUMP | cytosol | 2.7.1.21 | 47715_._160_._peg_._1182 | -
ATP:dUMP phosphotransferase | ATP + H+ + dUMP <=> ADP + dUDP | cytosol | 2.7.4.4, 2.7.4.9 | 47715_._160_._peg_._553 | -
ATP:dUDP phosphotransferase | ATP + dUDP <=> ADP + dUTP | cytosol | 2.7.4.6 | 47715_._160_._peg_._1935 | -
dUTP nucleotidohydrolase | H2O + dUTP => PPi + 2 H+ + dUMP | cytosol | 3.6.1.19, 3.6.1.23 | 47715_._160_._peg_._1869 or 47715_._160_._peg_._1690 | -
5,10-Methylenetetrahydrofolate:dUMP C-methyltransferase | 5-10-Methylenetetrahydrofolate + dUMP => dTMP + Dihydrofolate | cytosol | 2.1.1.45 | 47715_._160_._peg_._2909 | -
ATP:thymidine 5'-phosphotransferase | ATP + Thymidine <=> ADP + H+ + dTMP | cytosol | 2.7.1.21 | 47715_._160_._peg_._1182 | -
ATP:dTMP phosphotransferase | ATP + H+ + dTMP <=> ADP + dTDP | cytosol | 2.7.4.12, 2.7.4.13, 2.7.4.9 | 47715_._160_._peg_._2553 | -
ATP:dTDP phosphotransferase | ATP + dTDP <=> ADP + TTP | cytosol | 2.7.4.6 | 47715_._160_._peg_._1935 | -
ATP:dCMP phosphotransferase | ATP + H+ + dCMP <=> ADP + dCDP | cytosol | 2.7.4.14, 2.7.4.25 | 47715_._160_._peg_._2420 | -
NADPH:oxidized-thioredoxin oxidoreductase | NADPH + H+ + trdox <=> NADP + trdrd | cytosol | 1.6.4.5, 1.8.1.9 | 47715_._160_._peg_._1302 or 47715_._160_._peg_._1515 | -
2'-Deoxyuridine 5'-triphosphate:oxydized-thioredoxin 2'-oxidoreductase | CTP + trdrd => H2O + dCTP + trdox | cytosol | 1.17.4.2 | 47715_._160_._peg_._398 | -
2'-Deoxyuridine 5'-triphosphate:oxydized-thioredoxin 2'-oxidoreductase | UTP + trdrd => H2O + dUTP + trdox | cytosol | 1.17.4.2 | 47715_._160_._peg_._398 | -
2'-Deoxyuridine 5'-diphosphate:oxidized-thioredoxin 2'-oxidoreductase | UDP + trdrd => H2O + dUDP + trdox | cytosol | 1.17.4.1 | 47715_._160_._peg_._1924 and 47715_._160_._peg_._2447 and 47715_._160_._peg_._2448 | -
ATP:CDP phosphotransferase | ATP + CDP <=> ADP + CTP | cytosol | 2.7.4.6 | 47715_._160_._peg_._1935 | -
UTP:ammonia ligase(ADP-forming) | ATP + NH3 + UTP <=> ADP + Phosphate + CTP + 2 H+ | cytosol | 6.3.4.2 | 47715_._160_._peg_._2452 or 47715_._160_._peg_._173 | -
dCMP aminohydrolase | H2O + H+ + dCMP => NH3 + dUMP | cytosol | 3.5.4.12 | 47715_._160_._peg_._2434 | -
(S)-Dihydroorotate amidohydrolase | H2O + S-Dihydroorotate <=> H+ + N-Carbamoyl-L-aspartate | cytosol | 3.5.2.3 | 47715_._160_._peg_._2830 or 47715_._160_._peg_._2831 | -
ITP:cytidine 5'-phosphotransferase | ITP + Cytidine <=> CMP + H+ + IDP | cytosol | 2.7.1.48 | 47715_._160_._peg_._2420 | -
ITP:uridine 5'-phosphotransferase | ITP + Uridine <=> H+ + IDP + UMP | cytosol | 2.7.1.48 | 47715_._160_._peg_._593 | -
GTP:uridine 5'-phosphotransferase | GTP + Uridine <=> GDP + H+ + UMP | cytosol | 2.7.1.48 | 47715_._160_._peg_._593 | -
ATP:UMP phosphotransferase | ATP + H+ + UMP <=> ADP + UDP | cytosol | 2.7.4.14, 2.7.4.22, 2.7.4.4 | 47715_._160_._peg_._1805 or 47715_._160_._peg_._553 | -
ATP:uridine 5'-phosphotransferase | ATP + Uridine <=> ADP + H+ + UMP | cytosol | 2.7.1.48 | 47715_._160_._peg_._593 | -
GTP:cytidine 5'-phosphotransferase | GTP + Cytidine <=> GDP + CMP + H+ | cytosol | 2.7.1.-, 2.7.1.48 | 47715_._160_._peg_._593 | -
2',3'-Cyclic CMP 3'-nucleotidohydrolase | H2O + 2',3'-Cyclic CMP => H+ + 3'-CMP | cytosol | 3.1.4.16 | 47715_._160_._peg_._3102 | -
2',3'-Cyclic UMP 3'-nucleotidohydrolase | H2O + 2',3'-Cyclic UMP => H+ + 3'-UMP | cytosol | 3.1.4.16 | 47715_._160_._peg_._3102 | -
hydrogen-carbonate:L-glutamine amido-ligase (ADP-forming, carbamate-phosphorylating) | H2O + 2 ATP + L-Glutamine + H2CO3 => 2 ADP + Phosphate + L-Glutamate + 2 H+ + Carbamoylphosphate | cytosol | 6.3.5.5 | 47715_._160_._peg_._2828 and 47715_._160_._peg_._2829 | -
Carbamoyl-phosphate:L-aspartate carbamoyltransferase | L-Aspartate + Carbamoylphosphate => Phosphate + H+ + N-Carbamoyl-L-aspartate | cytosol | 2.1.3.2 | 47715_._160_._peg_._2832 | -
ATP:cytidine 5'-phosphotransferase | ATP + Cytidine <=> ADP + CMP + H+ | cytosol | 2.7.1.-, 2.7.1.213, 2.7.1.48 | 47715_._160_._peg_._593 | -
Deoxycytidine aminohydrolase | H2O + H+ + Deoxycytidine => NH3 + Deoxyuridine | cytosol | 3.5.4.14, 3.5.4.5 | 47715_._160_._peg_._2304 or 47715_._160_._peg_._562 | -
deoxyuridine:orthophosphate 2-deoxy-D-ribosyltransferase | Phosphate + Deoxyuridine <=> Uracil + deoxyribose-1-phosphate | cytosol | 2.4.2.1, 2.4.2.23, 2.4.2.3 | 47715_._160_._peg_._1759 or 47715_._160_._peg_._999 | -
uracil hydro-lyase (adding D-ribose 5-phosphate;pseudouridine-5'-phosphate-forming) | Uracil + ribose-5-phosphate => H2O + Pseudouridine 5'-phosphate | cytosol | 3.2.-.-, 4.2.1.70 | 47715_._160_._peg_._1707 and 47715_._160_._peg_._2414 and 47715_._160_._peg_._2971 | -
UMP:diphosphate phospho-alpha-D-ribosyltransferase | Uracil + PRPP => PPi + H+ + UMP | cytosol | 2.4.2.9 | 47715_._160_._peg_._1189 and 47715_._160_._peg_._2834 | -
Uridine:phosphate alpha-D-ribosyltransferase | Phosphate + Uridine <=> Uracil + Ribose 1-phosphate | cytosol | 2.4.2.2, 2.4.2.3 | 47715_._160_._peg_._999 or 47715_._160_._peg_._1642 | -
Cytidine:orthophosphate alpha-D-ribosyltransferase | Phosphate + Cytidine <=> Cytosine + Ribose 1-phosphate | cytosol | 2.4.2.2 | 47715_._160_._peg_._999 | -
(S)-dihydroorotate:fumarate oxidoreductase | O2 + S-Dihydroorotate => H2O2 + Orotate | cytosol | 1.3.3.1, 1.3.98.1 | 47715_._160_._peg_._668 | -
Orotidine-5'-phosphate:diphosphate phospho-alpha-D-ribosyl-transferase | PRPP + Orotate => PPi + H+ + Orotidylic acid | cytosol | 2.4.2.10 | 47715_._160_._peg_._2825 or 47715_._160_._peg_._688 | -
orotidine-5'-phosphate carboxy-lyase (UMP-forming) | H+ + Orotidylic acid => CO2 + UMP | cytosol | 4.1.1.23 | 47715_._160_._peg_._2826 | -
Cytidine aminohydrolase | H2O + H+ + Cytidine => NH3 + Uridine | cytosol | 3.5.4.5 | 47715_._160_._peg_._2304 or 47715_._160_._peg_._562 | -
ATP:UDP phosphotransferase | ATP + UDP <=> ADP + UTP | cytosol | 2.7.4.6 | 47715_._160_._peg_._1935 | -
UTP:L-glutamine amido-ligase (ADP-forming) | H2O + ATP + L-Glutamine + UTP => ADP + Phosphate + L-Glutamate + CTP + 2 H+ | cytosol | 6.3.4.2 | 47715_._160_._peg_._2452 or 47715_._160_._peg_._173 | -
UTP:cytidine 5'-phosphotransferase | UTP + Cytidine <=> UDP + CMP + H+ | cytosol | 2.7.1.48 | 47715_._160_._peg_._593 | -

Subsystem: Pyrimidine metabolism